L_lactis_NZ9000 (DriesClose/Validation-PaRMMoSaHN): UDP-N-acetyl-D-glucosamine biosynthesis II
Organism: an organism or community that the file does not name
12 reactions and 6 genes.

1. ATP:D-glucose 6-phosphotransferase, EC 2.7.1.1, 2.7.1.2
   D-Glucose + ATP → H+ + ADP + D-glucose-6-phosphate  (cytosol)
   Genes: KDHFCO_11945

2. D-glucose-6-phosphate aldose-ketose-isomerase, EC 5.3.1.9
   D-glucose-6-phosphate ⇌ D-fructose-6-phosphate  (cytosol)
   Genes: KDHFCO_12730

3. L-glutamine:D-fructose-6-phosphate isomerase (deaminating), EC 2.6.1.16, 5.3.1.19
   L-Glutamine + D-fructose-6-phosphate ⇌ L-Glutamate + D-Glucosamine phosphate  (cytosol)
   Genes: KDHFCO_07875

4. L-glutamine:D-fructose-6-phosphate isomerase (deaminating), EC 2.6.1.16, 5.3.1.19
   L-Glutamine + 6-O-phosphonato-beta-D-fructofuranose ⇌ L-Glutamate + D-Glucosamine phosphate  (cytosol)
   Genes: KDHFCO_07875

5. Acetyl-CoA:D-glucosamine-6-phosphate N-acetyltransferase, EC 2.3.1.4
   Acetyl-CoA + D-Glucosamine phosphate → H+ + CoA + N-Acetyl-D-glucosamine 6-phosphate  (cytosol)
   Genes: KDHFCO_00630

6. N-Acetyl-D-glucosamine 1-phosphate 1,6-phosphomutase, EC 5.4.2.3, 2.7.5.2
   N-Acetyl-D-glucosamine 6-phosphate ⇌ N-Acetyl-D-glucosamine1-phosphate  (cytosol)
   Genes: KDHFCO_02345

7. UTP:N-acetyl-alpha-D-glucosamine-1-phosphate uridylyltransferase, EC 2.7.7.23
   UTP + N-Acetyl-D-glucosamine1-phosphate ⇌ PPi + UDP-N-acetylglucosamine  (cytosol)
   Genes: KDHFCO_10725

8. beta-D-Glucose 6-phosphate ketol-isomerase, EC 5.3.1.9
   beta-D-Glucose 6-phosphate ⇌ D-fructose-6-phosphate  (cytosol)
   Genes: KDHFCO_12730

9. alpha-D-Glucose 6-phosphate ketol-isomerase, EC 5.3.1.9
   D-glucose-6-phosphate ⇌ beta-D-Glucose 6-phosphate  (cytosol)
   Genes: KDHFCO_12730

10. ATP:beta-D-glucose 6-phosphotransferase, EC 2.7.1.1, 2.7.1.2
   beta-D-Glucose + ATP → H+ + ADP + beta-D-Glucose 6-phosphate  (cytosol)
   Genes: KDHFCO_11945

11. ATP:alpha-D-glucose 6-phosphotransferase, EC 2.7.1.1, 2.7.1.2
   ATP + ALPHA-D-GLUCOSE → H+ + ADP + 6-O-phosphonato-alpha-D-glucopyranose  (cytosol)
   Genes: KDHFCO_11945

12. alpha-D-Glucose 6-phosphate ketol-isomerase, EC 5.3.1.9
   6-O-phosphonato-alpha-D-glucopyranose ⇌ 6-O-phosphonato-beta-D-fructofuranose  (cytosol)
   Genes: KDHFCO_12730